One subsystem of KBase model GCF_002073715.2, a genome-scale metabolic model of Neisseria mucosa: 58 reactions and 12 genes.
The model file names no subsystems; reactions are grouped by the subsystem or pathway that their identifiers have in BiGG, VMH, KEGG or MetaCyc, so a group may be only a fragment of its pathway.

- ATP + 1,2-Diacyl-sn-glycerol ditetradec-7-enoyl <=> ADP + 1,2-ditetradec-7-enoyl-sn-glycerol 3-phosphate in the cytosol. diacylglycerol kinase (n-C14:1) (EC 2.7.1.107), encoded by A6J88_RS21280.
- CTP + 1,2-ditetradec-7-enoyl-sn-glycerol 3-phosphate <=> PPi + H+ + CDP-1,2-ditetradec-7-enoylglycerol in the cytosol. CDP-diacylglycerol synthetase (n-C14:1) (EC 2.7.7.41), encoded by A6J88_RS16680.
- Glycerol-3-phosphate + CDP-1,2-ditetradec-7-enoylglycerol <=> CMP + Phosphatidylglycerophosphate ditetradec-7-enoyl in the cytosol. Phosphatidylglycerol synthase (n-C14:1) (EC 2.7.8.5), encoded by A6J88_RS26460.
- H2O + Phosphatidylglycerophosphate ditetradec-7-enoyl => Phosphate + H+ + Phosphatidylglycerol ditetradec-7-enoyl in the cytosol. phosphatidylglycerol phosphate phosphatase (n-C14:1) (EC 3.1.3.27), encoded by A6J88_RS20460.
- L-Serine + CDP-1,2-ditetradec-7-enoylglycerol => CMP + 2 H+ + phosphatidylserine ditetradec-7-enoyl in the cytosol. Phosphatidylserine syntase (n-C14:1) (EC 2.7.8.8), encoded by A6J88_RS21935.
- 2 H+ + phosphatidylserine ditetradec-7-enoyl <=> CO2 + phosphatidylethanolamine ditetradec-7-enoyl in the cytosol. Phosphatidylserine decarboxylase (n-C14:1) (EC 4.1.1.65), encoded by A6J88_RS22930.
- NADP + Glycerol-3-phosphate <=> NADPH + H+ + Glycerone-phosphate in the cytosol. sn-Glycerol-3-phosphate:NADP+ 2-oxidoreductase (EC 1.1.1.94), encoded by A6J88_RS19285.
- NAD + Glycerol-3-phosphate <=> NADH + H+ + Glycerone-phosphate in the cytosol. sn-Glycerol-3-phosphate:NAD+ 2-oxidoreductase (EC 1.1.1.8, 1.1.1.94), encoded by A6J88_RS19285.
- H+ + Glycerol-3-phosphate + Octadecanoyl-ACP => ACP + 1-octadecanoyl-sn-glycerol 3-phosphate in the cytosol. glycerol-3-phosphate acyltransferase (C18:0) (EC 2.3.1.15), encoded by A6J88_RS19360 and A6J88_RS20920.
- 2 H+ + Octadecanoyl-ACP + 1-octadecanoyl-sn-glycerol 3-phosphate => ACP + 1,2-dioctadecanoyl-sn-glycerol 3-phosphate in the cytosol. 1-octadecanoyl-sn-glycerol 3-phosphate O-acyltransferase (n-C18:0) (EC 2.3.1.51), encoded by A6J88_RS27930 and A6J88_RS20130 and A6J88_RS27765.
- CTP + 1,2-dioctadecanoyl-sn-glycerol 3-phosphate <=> PPi + H+ + CDP-1,2-dioctadecanoylglycerol in the cytosol. CDP-diacylglycerol synthetase (n-C18:0) (EC 2.7.7.41), encoded by A6J88_RS16680.
- L-Serine + CDP-1,2-dioctadecanoylglycerol => CMP + 2 H+ + phosphatidylserine dioctadecanoyl in the cytosol. Phosphatidylserine syntase (n-C18:0) (EC 2.7.8.8), encoded by A6J88_RS21935.
- 2 H+ + phosphatidylserine dioctadecanoyl <=> CO2 + phosphatidylethanolamine dioctadecanoyl in the cytosol. Phosphatidylserine decarboxylase (n-C18:0) (EC 4.1.1.65), encoded by A6J88_RS22930.
- Glycerol-3-phosphate + CDP-1,2-dioctadecanoylglycerol <=> CMP + Phosphatidylglycerophosphate dioctadecanoyl in the cytosol. Phosphatidylglycerol synthase (n-C18:0) (EC 2.7.8.5), encoded by A6J88_RS26460.
- H2O + Phosphatidylglycerophosphate dioctadecanoyl => Phosphate + H+ + Phosphatidylglycerol dioctadecanoyl in the cytosol. phosphatidylglycerol phosphate phosphatase (n-C18:0) (EC 3.1.3.27), encoded by A6J88_RS20460.
- ATP + 1,2-Diacyl-sn-glycerol dioctadecanoyl <=> ADP + 1,2-dioctadecanoyl-sn-glycerol 3-phosphate in the cytosol. diacylglycerol kinase (n-C18:0) (EC 2.7.1.107), encoded by A6J88_RS21280.
- ATP + 1,2-Diacyl-sn-glycerol dioctadec-11-enoyl <=> ADP + 1,2-dioctadec-11-enoyl-sn-glycerol 3-phosphate in the cytosol. diacylglycerol kinase (n-C18:1) (EC 2.7.1.107), encoded by A6J88_RS21280.
- CTP + 1,2-dioctadec-11-enoyl-sn-glycerol 3-phosphate <=> PPi + H+ + CDP-1,2-dioctadec-11-enoylglycerol in the cytosol. CDP-diacylglycerol synthetase (n-C18:1) (EC 2.7.7.41), encoded by A6J88_RS16680.
- Glycerol-3-phosphate + CDP-1,2-dioctadec-11-enoylglycerol <=> CMP + Phosphatidylglycerophosphate dioctadec-11-enoyl in the cytosol. Phosphatidylglycerol synthase (n-C18:1) (EC 2.7.8.5), encoded by A6J88_RS26460.
- H2O + Phosphatidylglycerophosphate dioctadec-11-enoyl => Phosphate + H+ + Phosphatidylglycerol dioctadec-11-enoyl in the cytosol. phosphatidylglycerol phosphate phosphatase (n-C18:1) (EC 3.1.3.27), encoded by A6J88_RS20460.
- L-Serine + CDP-1,2-dioctadec-11-enoylglycerol => CMP + 2 H+ + phosphatidylserine dioctadec-11-enoyl in the cytosol. Phosphatidylserine syntase (n-C18:1) (EC 2.7.8.8), encoded by A6J88_RS21935.
- 2 H+ + phosphatidylserine dioctadec-11-enoyl <=> CO2 + phosphatidylethanolamine dioctadec-11-enoyl in the cytosol. Phosphatidylserine decarboxylase (n-C18:1) (EC 4.1.1.65), encoded by A6J88_RS22930.
- ATP + 1,2-Diacyl-sn-glycerol dihexadecanoyl <=> ADP + 1,2-dihexadecanoyl-sn-glycerol 3-phosphate in the cytosol. diacylglycerol kinase (n-C16:0) (EC 2.7.1.107), encoded by A6J88_RS21280.
- CTP + 1,2-dihexadecanoyl-sn-glycerol 3-phosphate <=> PPi + H+ + CDP-1,2-dihexadecanoylglycerol in the cytosol. CDP-diacylglycerol synthetase (n-C16:0) (EC 2.7.7.41), encoded by A6J88_RS16680.
- Glycerol-3-phosphate + CDP-1,2-dihexadecanoylglycerol <=> CMP + Phosphatidylglycerophosphate dihexadecanoyl in the cytosol. Phosphatidylglycerol synthase (n-C16:0) (EC 2.7.8.5), encoded by A6J88_RS26460.
- H2O + Phosphatidylglycerophosphate dihexadecanoyl => Phosphate + H+ + Phosphatidylglycerol dihexadecanoyl in the cytosol. phosphatidylglycerol phosphate phosphatase (n-C16:0) (EC 3.1.3.27), encoded by A6J88_RS20460.
- L-Serine + CDP-1,2-dihexadecanoylglycerol => CMP + 2 H+ + phosphatidylserine dihexadecanoyl in the cytosol. Phosphatidylserine syntase (n-C16:0) (EC 2.7.8.8), encoded by A6J88_RS21935.
- 2 H+ + phosphatidylserine dihexadecanoyl <=> CO2 + phosphatidylethanolamine dihexadecanoyl in the cytosol. Phosphatidylserine decarboxylase (n-C16:0) (EC 4.1.1.65), encoded by A6J88_RS22930.
- Glycerol-3-phosphate + Dodecanoyl-ACP => ACP + 1-dodecanoyl-sn-glycerol 3-phosphate in the cytosol. glycerol-3-phosphate acyltransferase (C12:0) (EC 2.3.1.15), encoded by A6J88_RS19360 and A6J88_RS20920.
- H+ + Dodecanoyl-ACP + 1-dodecanoyl-sn-glycerol 3-phosphate => ACP + 1,2-didodecanoyl-sn-glycerol 3-phosphate in the cytosol. 1-tetradecanoyl-sn-glycerol 3-phosphate O-acyltransferase (n-C12:0) (EC 2.3.1.51), encoded by A6J88_RS27930 and A6J88_RS20130 and A6J88_RS27765.
- CTP + 1,2-didodecanoyl-sn-glycerol 3-phosphate <=> PPi + H+ + CDP-1,2-didodecanoylglycerol in the cytosol. CDP-diacylglycerol synthetase (n-C12:0) (EC 2.7.7.41), encoded by A6J88_RS16680.
- L-Serine + CDP-1,2-didodecanoylglycerol => CMP + 2 H+ + phosphatidylserine didodecanoyl in the cytosol. Phosphatidylserine syntase (n-C12:0) (EC 2.7.8.8), encoded by A6J88_RS21935.
- 2 H+ + phosphatidylserine didodecanoyl <=> CO2 + phosphatidylethanolamine didodecanoyl in the cytosol. Phosphatidylserine decarboxylase (n-C12:0) (EC 4.1.1.65), encoded by A6J88_RS22930.
- Glycerol-3-phosphate + CDP-1,2-didodecanoylglycerol <=> CMP + Phosphatidylglycerophosphate didodecanoyl in the cytosol. Phosphatidylglycerol synthase (n-C12:0) (EC 2.7.8.5), encoded by A6J88_RS26460.
- H2O + Phosphatidylglycerophosphate didodecanoyl => Phosphate + H+ + Phosphatidylglycerol didodecanoyl in the cytosol. phosphatidylglycerol phosphate phosphatase (n-C14:0) (EC 3.1.3.27), encoded by A6J88_RS20460.
- ATP + 1,2-Diacyl-sn-glycerol didodecanoyl <=> ADP + 1,2-didodecanoyl-sn-glycerol 3-phosphate in the cytosol. diacylglycerol kinase (n-C12:0) (EC 2.7.1.107), encoded by A6J88_RS21280.
- Glycerol-3-phosphate + Myristoyl-ACP => ACP + 1-tetradecanoyl-sn-glycerol 3-phosphate in the cytosol. glycerol-3-phosphate acyltransferase (C14:0) (EC 2.3.1.15), encoded by A6J88_RS19360 and A6J88_RS20920.
- H+ + Myristoyl-ACP + 1-tetradecanoyl-sn-glycerol 3-phosphate => ACP + 1,2-ditetradecanoyl-sn-glycerol 3-phosphate in the cytosol. 1-tetradecanoyl-sn-glycerol 3-phosphate O-acyltransferase (n-C14:0) (EC 2.3.1.51), encoded by A6J88_RS27930 and A6J88_RS20130 and A6J88_RS27765.
- CTP + 1,2-ditetradecanoyl-sn-glycerol 3-phosphate <=> PPi + H+ + CDP-1,2-ditetradecanoylglycerol in the cytosol. CDP-diacylglycerol synthetase (n-C14:0) (EC 2.7.7.41), encoded by A6J88_RS16680.
- L-Serine + CDP-1,2-ditetradecanoylglycerol => CMP + 2 H+ + phosphatidylserine ditetradecanoyl in the cytosol. Phosphatidylserine syntase (n-C14:0) (EC 2.7.8.8), encoded by A6J88_RS21935.
- 2 H+ + phosphatidylserine ditetradecanoyl <=> CO2 + phosphatidylethanolamine ditetradecanoyl in the cytosol. Phosphatidylserine decarboxylase (n-C14:0) (EC 4.1.1.65), encoded by A6J88_RS22930.
- Glycerol-3-phosphate + CDP-1,2-ditetradecanoylglycerol <=> CMP + Phosphatidylglycerophosphate ditetradecanoyl in the cytosol. Phosphatidylglycerol synthase (n-C14:0) (EC 2.7.8.5), encoded by A6J88_RS26460.
- H2O + Phosphatidylglycerophosphate ditetradecanoyl => Phosphate + H+ + Phosphatidylglycerol ditetradecanoyl in the cytosol. phosphatidylglycerol phosphate phosphatase (n-C14:0) (EC 3.1.3.27), encoded by A6J88_RS20460.
- ATP + 1,2-Diacyl-sn-glycerol ditetradecanoyl <=> ADP + 1,2-ditetradecanoyl-sn-glycerol 3-phosphate in the cytosol. diacylglycerol kinase (n-C14:0) (EC 2.7.1.107), encoded by A6J88_RS21280.
- 2 H+ + Glycerol-3-phosphate + Octadecenoyl-ACP => ACP + 1-octadec-11-enoyl-sn-glycerol 3-phosphate in the cytosol. glycerol-3-phosphate acyltransferase (C18:1) (EC 2.3.1.15), encoded by A6J88_RS19360 and A6J88_RS20920.
- H+ + Octadecenoyl-ACP + 1-octadec-11-enoyl-sn-glycerol 3-phosphate => ACP + 1,2-dioctadec-11-enoyl-sn-glycerol 3-phosphate in the cytosol. 1-octadec-7-enoyl-sn-glycerol 3-phosphate O-acyltransferase (n-C18:1) (EC 2.3.1.51), encoded by A6J88_RS27930 and A6J88_RS20130 and A6J88_RS27765.
- 2 H+ + Glycerol-3-phosphate + Tetradecenoyl-ACP => ACP + 1-tetradec-7-enoyl-sn-glycerol 3-phosphate in the cytosol. glycerol-3-phosphate acyltransferase (C14:1) (EC 2.3.1.15), encoded by A6J88_RS19360 and A6J88_RS20920.
- H+ + Tetradecenoyl-ACP + 1-tetradec-7-enoyl-sn-glycerol 3-phosphate => ACP + 1,2-ditetradec-7-enoyl-sn-glycerol 3-phosphate in the cytosol. 1-tetradec-7-enoyl-sn-glycerol 3-phosphate O-acyltransferase (n-C14:1) (EC 2.3.1.51), encoded by A6J88_RS27930 and A6J88_RS20130 and A6J88_RS27765.
- 2 H+ + Glycerol-3-phosphate + Hexadecenoyl-ACP => ACP + 1-hexadec-9-enoyl-sn-glycerol 3-phosphate in the cytosol. glycerol-3-phosphate acyltransferase (C16:1) (EC 2.3.1.15), encoded by A6J88_RS19360 and A6J88_RS20920.
- H+ + Hexadecenoyl-ACP + 1-hexadec-9-enoyl-sn-glycerol 3-phosphate => ACP + 1,2-dihexadec-9-enoyl-sn-glycerol 3-phosphate in the cytosol. 1-hexadec-7-enoyl-sn-glycerol 3-phosphate O-acyltransferase (n-C16:1) (EC 2.3.1.51), encoded by A6J88_RS27930 and A6J88_RS20130 and A6J88_RS27765.
- CTP + 1,2-dihexadec-9-enoyl-sn-glycerol 3-phosphate <=> PPi + H+ + CDP-1,2-dihexadec-9-enoylglycerol in the cytosol. CDP-diacylglycerol synthetase (n-C16:1) (EC 2.7.7.41), encoded by A6J88_RS16680.
- L-Serine + CDP-1,2-dihexadec-9-enoylglycerol => CMP + 2 H+ + phosphatidylserine dihexadec-9-enoyl in the cytosol. Phosphatidylserine syntase (n-C16:1) (EC 2.7.8.8), encoded by A6J88_RS21935.
- 2 H+ + phosphatidylserine dihexadec-9-enoyl <=> CO2 + phosphatidylethanolamine dihexadec-9enoyl in the cytosol. Phosphatidylserine decarboxylase (n-C16:1) (EC 4.1.1.65), encoded by A6J88_RS22930.
- Glycerol-3-phosphate + CDP-1,2-dihexadec-9-enoylglycerol <=> CMP + Phosphatidylglycerophosphate dihexadec-9-enoyl in the cytosol. Phosphatidylglycerol synthase (n-C16:1) (EC 2.7.8.5), encoded by A6J88_RS26460.
- H2O + Phosphatidylglycerophosphate dihexadec-9-enoyl => Phosphate + H+ + Phosphatidylglycerol dihexadec-9-enoyl in the cytosol. phosphatidylglycerol phosphate phosphatase (n-C16:1) (EC 3.1.3.27), encoded by A6J88_RS20460.
- ATP + 1,2-Diacyl-sn-glycerol dihexadec-9-enoyl <=> ADP + 1,2-dihexadec-9-enoyl-sn-glycerol 3-phosphate in the cytosol. diacylglycerol kinase (n-C16:1) (EC 2.7.1.107), encoded by A6J88_RS21280.
- 2 H+ + Glycerol-3-phosphate + Palmitoyl-ACP => ACP + 1-hexadecanoyl-sn-glycerol 3-phosphate in the cytosol. glycerol-3-phosphate acyltransferase (C16:0) (EC 2.3.1.15), encoded by A6J88_RS19360 and A6J88_RS20920.
- H+ + Palmitoyl-ACP + 1-hexadecanoyl-sn-glycerol 3-phosphate => ACP + 1,2-dihexadecanoyl-sn-glycerol 3-phosphate in the cytosol. 1-hexadecanoyl-sn-glycerol 3-phosphate O-acyltransferase (n-C16:0) (EC 2.3.1.51), encoded by A6J88_RS27930 and A6J88_RS20130 and A6J88_RS27765.

Genes: A6J88_RS27930, A6J88_RS20130, A6J88_RS27765, A6J88_RS21280, A6J88_RS16680, A6J88_RS21935, A6J88_RS22930, A6J88_RS20460, A6J88_RS19285, A6J88_RS19360, A6J88_RS20920, A6J88_RS26460

Subsystem: Glycerophospholipid metabolism